dTDP-3-acetamido-3,6-dideoxy-alpha-D-glucose biosynthesis in an organism or community that the file does not name
Subsystem of GCA_900537995.1 (dienerlab/2026_strain_course), a genome-scale metabolic model of an organism or community that the file does not name. It holds 3 reactions and 4 genes.

reaction | equation | compartment | EC | gene rule | PMID
dTTP:alpha-D-glucose-1-phosphate thymidylyltransferase | Glucose-1-phosphate + TTP <=> PPi + dTDPglucose | cytosol | 2.7.7.24 | LR027880_1_726 | -
dTDPglucose 4,6-hydro-lyase | dTDPglucose => H2O + dTDP-4-oxo-6-deoxy-D-glucose | cytosol | 4.2.1.46 | LR027880_1_725 | -
dTDP-3-amino-3,6-dideoxy-alpha-D-glucopyranose:2-oxoglutarate aminotransferase | L-Glutamate + dTDP-3-oxo-6-deoxy-D-glucose <=> 2-Oxoglutarate + dTDP-3-amino-3,6-dideoxy-D-glucose | cytosol | 2.6.1.89 | LR027880_1_3616 or LR027880_1_3628 | -

Genes: LR027880_1_726, LR027880_1_725, LR027880_1_3616, LR027880_1_3628